# Metabolic pathways - Rhodoferax koreensis (part 7 of 9)
KEGG pathway rhy01100
Organism: Rhodoferax koreensis (Prokaryotes > Bacteria > Betaproteobacteria > Rhodoferax)
Genes are placed on KEGG's reference pathway by orthology. The organism may not use every step.

Further reactions:
* L-Cystine <=> Thiocysteine. L-Cystine + H2O <=> Pyruvate + Ammonia + Thiocysteine (R02408, EC 4.4.1.13). Catalysed by cysteine-S-conjugate beta-lyase: RD110_18185, RD110_23840.
* L-Cysteate <=> 3-Sulfopyruvate. L-Cysteate + 2-Oxoglutarate <=> 3-Sulfopyruvate + L-Glutamate (R02433, EC 2.6.1.1). Catalysed by aspartate aminotransferase: RD110_09710, RD110_23815.
* Pyruvate <=> D-Alanine. D-Alanine + 2-Oxoglutarate <=> Pyruvate + D-Glutamate (R01148, EC 2.6.1.21). Catalysed by D-alanine transaminase: RD110_02685.
* D-Alanine <=> D-Alanyl-D-alanine. ATP + 2 D-Alanine <=> ADP + Orthophosphate + D-Alanyl-D-alanine (R01150, EC 6.3.2.4). Catalysed by D-alanine-D-alanine ligase: RD110_24035.
* Pyruvate <=> D-Alanine. D-Amino acid + Pyruvate <=> 2-Oxo acid + D-Alanine (R01344, EC 2.6.1.21). Catalysed by D-alanine transaminase: RD110_02685.
* Pyruvate <=> Mercaptopyruvate. Mercaptopyruvate + Thioredoxin <=> Hydrogen sulfide + Pyruvate + Thioredoxin disulfide (R03105, EC 2.8.1.2). Catalysed by thiosulfate/3-mercaptopyruvate sulfurtransferase: RD110_19955.
* 3-Sulfinylpyruvate <=> 3-Sulfino-L-alanine. 3-Sulfino-L-alanine + 2-Oxoglutarate <=> 3-Sulfinylpyruvate + L-Glutamate (R02619, EC 2.6.1.1). Catalysed by aspartate aminotransferase: RD110_09710, RD110_23815.
* L-Cysteine + [Enzyme]-cysteine <=> [Enzyme]-S-sulfanylcysteine. [Enzyme]-cysteine + L-Cysteine <=> [Enzyme]-S-sulfanylcysteine + L-Alanine (R07460, EC 2.8.1.7). Catalysed by cysteine desulfurase: RD110_18390.
* Mercaptopyruvate <=> L-Cysteine. L-Cysteine + 2-Oxoglutarate <=> Mercaptopyruvate + Glutamate (R00896, EC 2.6.1.1). Catalysed by aspartate aminotransferase: RD110_09710, RD110_23815.
* Methylglyoxal <=> Hydroxyacetone. Methylglyoxal + NADPH + H+ <=> Hydroxyacetone + NADP+ (R02528, EC 1.1.1.-). Catalysed by NADP-dependent alcohol dehydrogenase: RD110_24920.
* Phosphoenolpyruvate <=> Pyruvate. Nucleoside triphosphate + Pyruvate <=> NDP + Phosphoenolpyruvate (R02320, EC 2.7.1.40). Catalysed by pyruvate kinase: RD110_26030.
* Oxaloacetate <=> L-Aspartate. L-Aspartate + H2O + Oxygen <=> Oxaloacetate + Ammonia + Hydrogen peroxide (R00357, EC 1.4.3.16). Catalysed by L-aspartate oxidase: RD110_18815.
* 2-Oxoglutarate <=> Succinyl-CoA. 2-Oxoglutarate + CoA + NAD+ <=> Succinyl-CoA + CO2 + NADH + H+ (R08549, EC 1.2.1.105). Catalysed by 2-oxoglutarate dehydrogenase E1 component: RD110_08960; dihydrolipoyl dehydrogenase: RD110_08970, RD110_16160; 2-oxoglutarate dehydrogenase E2 component (dihydrolipoamide succinyltransferase): RD110_08965.
* D-Glutamate <=> D-Glutamine. D-Glutamine + H2O <=> D-Glutamate + Ammonia (R01579, EC 3.5.1.2, 3.5.1.38). Catalysed by glutaminase: RD110_12885; glutamin-(asparagin-)ase: RD110_23305.
* (3S)-Citramalyl-CoA <=> (S)-2-Methylmalate. Succinyl-CoA + (S)-2-Methylmalate <=> Succinate + (3S)-Citramalyl-CoA (R03154, EC 2.8.3.22). Catalysed by itaconate CoA-transferase: RD110_23570.
* 5'-Methylthioadenosine <=> 5'-S-Methyl-5'-thioinosine. 5'-Methylthioadenosine + H2O <=> 5'-S-Methyl-5'-thioinosine + Ammonia (R09660, EC 3.5.4.31). Catalysed by 5-methylthioadenosine/S-adenosylhomocysteine deaminase: RD110_20880.
* Succinate semialdehyde <=> 2,4-Dihydroxyhept-2-enedioate. Succinate semialdehyde + Pyruvate <=> 2,4-Dihydroxyhept-2-enedioate (R01647, EC 4.1.2.52). Catalysed by 4-hydroxy-2-oxoheptanedioate aldolase: RD110_00990, RD110_05590, RD110_20145.
* 4-Hydroxybutanoic acid <=> Succinate semialdehyde. 4-Hydroxybutanoic acid + NAD+ <=> Succinate semialdehyde + NADH + H+ (R01644, EC 1.1.1.61). Catalysed by 4-hydroxybutyrate dehydrogenase: RD110_09325, RD110_14010.
* 2-Methylpropanoyl-CoA <=> 2-Methylprop-2-enoyl-CoA. 2-Methylpropanoyl-CoA + Acceptor <=> 2-Methylprop-2-enoyl-CoA + Reduced acceptor (R02661, EC 1.3.8.1, 1.3.8.7). Catalysed by butyryl-CoA dehydrogenase: RD110_23115; acyl-CoA dehydrogenase: RD110_01570, RD110_16085, RD110_19975.
* 2-Methylprop-2-enoyl-CoA <=> (S)-3-Hydroxyisobutyryl-CoA. 2-Methylprop-2-enoyl-CoA + H2O <=> (S)-3-Hydroxyisobutyryl-CoA (R04224, EC 4.2.1.17). Catalysed by enoyl-CoA hydratase: RD110_21815; 3-hydroxyacyl-CoA dehydrogenase / enoyl-CoA hydratase / 3-hydroxybutyryl-CoA epimerase: RD110_26280; 3-hydroxyacyl-CoA dehydrogenase / enoyl-CoA hydratase / 3-hydroxybutyryl-CoA epimerase / enoyl-CoA isomerase: RD110_26285.
* (S)-3-Hydroxyisobutyrate <=> (S)-Methylmalonate semialdehyde. (S)-3-Hydroxyisobutyrate + NAD+ <=> (S)-Methylmalonate semialdehyde + NADH + H+ (R05066, EC 1.1.1.31). Catalysed by 3-hydroxyisobutyrate dehydrogenase: RD110_14830, RD110_24870.
* (S)-Methylmalonate semialdehyde <=> Propanoyl-CoA. (S)-Methylmalonate semialdehyde + CoA + NAD+ <=> Propanoyl-CoA + CO2 + NADH + H+ (R00935, EC 1.2.1.27). Catalysed by malonate-semialdehyde dehydrogenase (acetylating) / methylmalonate-semialdehyde dehydrogenase: RD110_08195, RD110_14815.
* (S)-Methylmalonate semialdehyde <=> Methylmalonate. (S)-Methylmalonate semialdehyde + NAD+ + H2O <=> Methylmalonate + NADH + H+ (R03869, EC 1.2.1.3). Catalysed by aldehyde dehydrogenase (NAD+): RD110_04675, RD110_13070, RD110_24395.
* (S)-Methylmalonate semialdehyde <=> L-3-Aminoisobutanoate. L-Alanine + (S)-Methylmalonate semialdehyde <=> Pyruvate + L-3-Aminoisobutanoate (R04187, EC 2.6.1.18). Catalysed by beta-alanine--pyruvate transaminase: RD110_00695.
* (S)-Methylmalonate semialdehyde <=> L-3-Aminoisobutanoate. L-3-Aminoisobutanoate + 2-Oxoglutarate <=> (S)-Methylmalonate semialdehyde + L-Glutamate (R04188, EC 2.6.1.22). Catalysed by 4-aminobutyrate aminotransferase / (S)-3-amino-2-methylpropionate transaminase / 5-aminovalerate transaminase: RD110_04515.
* (9Z,12Z,15Z)-Octadecatrienoic acid <=> Phosphatidylcholine. Phosphatidylcholine + H2O <=> 1-Acyl-sn-glycero-3-phosphocholine + (9Z,12Z,15Z)-Octadecatrienoic acid (R07859, EC 3.1.1.4). Catalysed by phospholipase A1/A2: RD110_24720.
* (9Z,12Z,15Z)-Octadecatrienoic acid <=> Phosphatidylcholine. Phosphatidylcholine + H2O <=> 2-Acyl-sn-glycero-3-phosphocholine + (9Z,12Z,15Z)-Octadecatrienoic acid (R07860, EC 3.1.1.32). Catalysed by phospholipase A1/A2: RD110_24720.
* D-Phenylalanine <=> Phenylpyruvate. D-Phenylalanine + H2O + Quinone <=> Phenylpyruvate + Ammonia + Hydroquinone (R01374, EC 1.4.5.1). Catalysed by D-amino-acid dehydrogenase: RD110_00705, RD110_02070, RD110_19820, RD110_20385.
* Phenylpyruvate <=> 2-Hydroxyphenylacetate. Phenylpyruvate + Oxygen <=> 2-Hydroxyphenylacetate + CO2 (R01372, EC 1.13.11.27). Catalysed by 4-hydroxyphenylpyruvate dioxygenase: RD110_12150, RD110_24945.
* D-Phenylalanine <=> Phenylpyruvate. D-Phenylalanine + 2-Oxoglutarate <=> Phenylpyruvate + D-Glutamate (R01582, EC 2.6.1.21). Catalysed by D-alanine transaminase: RD110_02685.
* 2-Phenylacetamide <=> Phenylacetic acid. 2-Phenylacetamide + H2O <=> Phenylacetic acid + Ammonia (R02540, EC 3.5.1.4). Catalysed by amidase: amiE (RD110_00830), RD110_23290, RD110_24495.
* Benzene-1,2,4-triol <=> 2-Maleylacetate. Benzene-1,2,4-triol + Oxygen <=> 2-Maleylacetate (R03891, EC 1.13.11.37). Catalysed by hydroxyquinol 1,2-dioxygenase: RD110_23655.
* Benzene-1,2,4-triol <=> 3-Hydroxy-cis,cis-muconate. Benzene-1,2,4-triol + Oxygen <=> 3-Hydroxy-cis,cis-muconate (R04061, EC 1.13.11.37). Catalysed by hydroxyquinol 1,2-dioxygenase: RD110_23655.
* 2,5-Dihydroxybenzoate <=> Maleylpyruvate. 2,5-Dihydroxybenzoate + Oxygen <=> Maleylpyruvate (R02656, EC 1.13.11.4). Catalysed by gentisate 1,2-dioxygenase: RD110_19160.
* 3-Fumarylpyruvate <=> Fumarate + Pyruvate. 3-Fumarylpyruvate + H2O <=> Fumarate + Pyruvate (R01085, EC 3.7.1.20, 3.7.1.5). Catalysed by acylpyruvate hydrolase: RD110_22780; fumarylpyruvate hydrolase: RD110_19040, RD110_24535.
* L-Phenylalanine <=> 2-Phenylacetamide. L-Phenylalanine + Oxygen <=> 2-Phenylacetamide + CO2 (R00698, EC 1.11.1.21). Catalysed by catalase-peroxidase: RD110_25255.
* L-Phenylalanine <=> L-Tyrosine. Tetrahydrobiopterin + L-Phenylalanine + Oxygen <=> Dihydrobiopterin + L-Tyrosine + H2O (R01795, EC 1.14.16.1). Catalysed by phenylalanine-4-hydroxylase: RD110_24930.
* (S)-4-Hydroxymandelate <=> 4-Hydroxyphenylglyoxylate. (S)-4-Hydroxymandelate + Oxygen <=> 4-Hydroxyphenylglyoxylate + Hydrogen peroxide (R06633, EC 1.1.3.46). Catalysed by 4-hydroxymandelate oxidase: RD110_19630.
* Mandelonitrile <=> Prunasin. Prunasin + H2O <=> Mandelonitrile + D-Glucose (R02558, EC 3.2.1.21). Catalysed by beta-glucosidase: RD110_20325.
* Prunasin <=> Amygdalin. Prunasin + D-Glucose <=> Amygdalin + H2O (R02985, EC 3.2.1.21). Catalysed by beta-glucosidase: RD110_20325.
* Quercetin <=> Isoquercitrin. Isoquercitrin + H2O <=> Quercetin + beta-D-Glucose (R13065, EC 3.2.1.21). Catalysed by beta-glucosidase: RD110_20325.
* Ferulate <=> Feruloyl-CoA. Ferulate + CoA + ATP <=> Feruloyl-CoA + Products of ATP breakdown (R05744, EC 6.2.1.34). Catalysed by trans-feruloyl-CoA synthase: RD110_11720.
* 4-Coumaryl alcohol <=> p-Hydroxyphenyl lignin (R04007, EC 1.11.1.21). Catalysed by catalase-peroxidase: RD110_25255.
* Coniferyl alcohol <=> Guaiacyl lignin (R02596, EC 1.11.1.21). Catalysed by catalase-peroxidase: RD110_25255.
* Sinapyl alcohol <=> Syringyl lignin (R03919, EC 1.11.1.21). Catalysed by catalase-peroxidase: RD110_25255.
* Itaconate <=> Itaconyl-CoA. ATP + Itaconate + CoA <=> ADP + Orthophosphate + Itaconyl-CoA (R02404, EC 6.2.1.5). Catalysed by succinyl-CoA synthetase alpha subunit: RD110_26385; succinyl-CoA synthetase beta subunit: RD110_26390.
* Itaconate <=> Itaconyl-CoA. Succinyl-CoA + Itaconate <=> Succinate + Itaconyl-CoA (R02407, EC 2.8.3.-). Catalysed by itaconate CoA-transferase: RD110_23570.
* 2-Deoxy-5-keto-D-gluconic acid 6-phosphate <=> 2-Deoxy-5-keto-D-gluconic acid. 2-Deoxy-5-keto-D-gluconic acid + ATP <=> 2-Deoxy-5-keto-D-gluconic acid 6-phosphate + ADP (R05661, EC 2.7.1.92). Catalysed by 5-dehydro-2-deoxygluconokinase: RD110_03810.
* D-Fructose 6-phosphate <=> D-Fructose 1,6-bisphosphate. Diphosphate + D-Fructose 6-phosphate <=> Orthophosphate + D-Fructose 1,6-bisphosphate (R00764, EC 2.7.1.90). Catalysed by ATP-dependent phosphofructokinase / diphosphate-dependent phosphofructokinase: RD110_01525.
* GTP <=> GMP. GTP + H2O <=> GMP + Diphosphate (R00426, EC 3.6.1.9). Catalysed by nucleoside triphosphate diphosphatase: RD110_15655.
* GTP <=> Guanosine 3'-diphosphate 5'-triphosphate. ATP + GTP <=> AMP + Guanosine 3'-diphosphate 5'-triphosphate (R00429, EC 2.7.6.5). Catalysed by GTP pyrophosphokinase: RD110_19900; GTP diphosphokinase / guanosine-3',5'-bis(diphosphate) 3'-diphosphatase: RD110_21500.
* Guanosine 3'-diphosphate 5'-triphosphate <=> Guanosine 3',5'-bis(diphosphate). Guanosine 3'-diphosphate 5'-triphosphate + H2O <=> Guanosine 3',5'-bis(diphosphate) + Orthophosphate (R03409, EC 3.6.1.11, 3.6.1.40). Catalysed by exopolyphosphatase / guanosine-5'-triphosphate,3'-diphosphate pyrophosphatase: RD110_15370.
* Guanosine 3',5'-bis(diphosphate) <=> GDP. Guanosine 3',5'-bis(diphosphate) + H2O <=> GDP + Diphosphate (R00336, EC 3.1.7.2). Catalysed by GTP diphosphokinase / guanosine-3',5'-bis(diphosphate) 3'-diphosphatase: RD110_21500.
* GDP <=> GTP. GTP + Pyruvate <=> GDP + Phosphoenolpyruvate (R00430, EC 2.7.1.40). Catalysed by pyruvate kinase: RD110_26030.
* GTP <=> 3',5'-Cyclic GMP. GTP <=> 3',5'-Cyclic GMP + Diphosphate (R00434, EC 4.6.1.1). Catalysed by adenylate cyclase: RD110_06510, RD110_13880, RD110_16595, RD110_17345, RD110_17870, RD110_23400, RD110_24745, RD110_26365.
* Guanosine <=> Guanine. Guanosine + H2O <=> Guanine + D-Ribose (R01677, EC 3.2.2.1). Catalysed by purine nucleosidase: RD110_00760.
* Xanthosine <=> Xanthine. Xanthosine + H2O <=> Xanthine + D-Ribose (R02143, EC 3.2.2.1). Catalysed by purine nucleosidase: RD110_00760.
* Xanthosine 5'-phosphate <=> Xanthosine. Xanthosine 5'-phosphate + H2O <=> Xanthosine + Orthophosphate (R02719, EC 3.1.3.5). Catalysed by 5'-nucleotidase: RD110_05995; 5'/3'-nucleotidase: RD110_20955.
* dGTP <=> dGMP. dGTP + H2O <=> dGMP + Diphosphate (R01855, EC 3.6.1.-). Catalysed by XTP/dITP diphosphohydrolase: RD110_21465.
* dGTP <=> Deoxyguanosine. dGTP + H2O <=> Deoxyguanosine + Triphosphate (R01856, EC 3.1.5.1). Catalysed by dGTPase: RD110_20655.
* Deoxyguanosine <=> dGMP. dGMP + H2O <=> Deoxyguanosine + Orthophosphate (R01968, EC 3.1.3.5). Catalysed by 5'-nucleotidase: RD110_05995; 5'/3'-nucleotidase: RD110_20955.
* Dihydrofolate <=> Folate. Dihydrofolate + NAD+ <=> Folate + NADH + H+ (R02235, EC 1.5.1.3). Catalysed by dihydrofolate reductase: RD110_09450.
* Folate <=> Tetrahydrofolate. Tetrahydrofolate + 2 NAD+ <=> Folate + 2 NADH + 2 H+ (R00937, EC 1.5.1.3). Catalysed by dihydrofolate reductase: RD110_09450.
* Tetrahydrofolate <=> 10-Formyltetrahydrofolate. 10-Formyltetrahydrofolate + H2O <=> Formate + Tetrahydrofolate (R00944, EC 3.5.1.10). Catalysed by formyltetrahydrofolate deformylase: RD110_01995.
* Folinic acid <=> 5,10-Methenyltetrahydrofolate. ATP + Folinic acid + H+ <=> ADP + Orthophosphate + 5,10-Methenyltetrahydrofolate (R02301, EC 6.3.3.2). Catalysed by 5-formyltetrahydrofolate cyclo-ligase: RD110_06490.
* Tetrahydrofolate <=> 10-Formyltetrahydrofolate. L-Methionyl-tRNA + 10-Formyltetrahydrofolate <=> Tetrahydrofolate + N-Formylmethionyl-tRNA (R03940, EC 2.1.2.9). Catalysed by methionyl-tRNA formyltransferase: RD110_26060.
* Tetrahydrofolate <=> 5,10-Methenyltetrahydrofolate. 5'-Phosphoribosylglycinamide + 5,10-Methenyltetrahydrofolate + H2O <=> 5'-Phosphoribosyl-N-formylglycinamide + Tetrahydrofolate (R04326, EC 2.1.2.2). Catalysed by phosphoribosylglycinamide formyltransferase 1: RD110_19230.
* Folate <=> Tetrahydrofolate. Tetrahydrofolate + 2 NADP+ <=> Folate + 2 NADPH + 2 H+ (R00940, EC 1.5.1.3). Catalysed by dihydrofolate reductase: RD110_09450.
* Dihydrofolate <=> Folate. Dihydrofolate + NADP+ <=> Folate + NADPH + H+ (R02236, EC 1.5.1.3). Catalysed by dihydrofolate reductase: RD110_09450.
* L-Methionine <=> Methanethiol. O-Acetyl-L-homoserine + Methanethiol <=> L-Methionine + Acetate (R00651, EC 2.5.1.49). Catalysed by O-acetylhomoserine (thiol)-lyase: RD110_09525, RD110_14265.
* Thiosulfate <=> Sulfite. Thiosulfate + Cyanide ion <=> Sulfite + Thiocyanate (R01931, EC 2.8.1.1). Catalysed by thiosulfate/3-mercaptopyruvate sulfurtransferase: RD110_19955.
* P1,P4-Bis(5'-adenosyl)tetraphosphate <=> ADP. P1,P4-Bis(5'-adenosyl)tetraphosphate + H2O <=> 2 ADP (R00125, EC 3.6.1.41). Catalysed by bis(5'-nucleosyl)-tetraphosphatase (symmetrical): RD110_09980.
* AMP <=> Adenine. AMP + H2O <=> Adenine + D-Ribose 5-phosphate (R00182, EC 3.2.2.4). Catalysed by AMP nucleosidase: RD110_25870.
* AMP <=> Adenosine. ATP + Adenosine <=> ADP + AMP (R00185, EC 2.7.1.20). Catalysed by adenosine kinase: RD110_22990.
* Adenosine <=> Adenine. Adenosine + H2O <=> Adenine + D-Ribose (R01245, EC 3.2.2.1). Catalysed by purine nucleosidase: RD110_00760.
* Adenosine <=> Adenine. Adenosine + Orthophosphate <=> Adenine + alpha-D-Ribose 1-phosphate (R01561, EC 2.4.2.1). Catalysed by purine-nucleoside/S-methyl-5'-thioadenosine phosphorylase / adenosine deaminase: RD110_06360.
* ATP <=> AMP. ATP + H2O <=> AMP + Diphosphate (R00087, EC 3.6.1.9). Catalysed by nucleoside triphosphate diphosphatase: RD110_15655.
* ATP <=> 3',5'-Cyclic AMP. ATP <=> 3',5'-Cyclic AMP + Diphosphate (R00089, EC 4.6.1.1). Catalysed by adenylate cyclase: RD110_06510, RD110_13880, RD110_16595, RD110_17345, RD110_17870, RD110_23400, RD110_24745, RD110_26365.
* 3',5'-Cyclic AMP <=> AMP. 3',5'-Cyclic AMP + H2O <=> AMP (R00191, EC 3.1.4.53). Catalysed by 3',5'-cyclic-AMP phosphodiesterase: RD110_06335.
* dATP <=> dADP. dATP + Pyruvate <=> dADP + Phosphoenolpyruvate (R01138, EC 2.7.1.40). Catalysed by pyruvate kinase: RD110_26030.
* dADP <=> dAMP. ATP + dAMP <=> ADP + dADP (R01547, EC 2.7.4.3). Catalysed by adenylate kinase: RD110_16035.
* dAMP <=> Deoxyadenosine. dAMP + H2O <=> Deoxyadenosine + Orthophosphate (R02088, EC 3.1.3.5). Catalysed by 5'-nucleotidase: RD110_05995; 5'/3'-nucleotidase: RD110_20955.
* Methanesulfonic acid <=> Sulfite. Methanesulfonic acid + Reduced FMN + Oxygen <=> FMN + Sulfite + H2O + Formaldehyde (R10206, EC 1.14.14.34, 1.14.14.5). Catalysed by FMN reductase: RD110_12865.
* Cob(I)yrinate a,c diamide <=> Adenosyl cobyrinate a,c diamide. Cob(I)yrinate a,c diamide + ATP <=> Adenosyl cobyrinate a,c diamide + Triphosphate (R05220, EC 2.5.1.17). Catalysed by cob(I)alamin adenosyltransferase: RD110_00580; cob(I)alamin adenosyltransferase: RD110_11255.
* Inosine <=> Hypoxanthine. Inosine + H2O <=> Hypoxanthine + D-Ribose (R01770, EC 3.2.2.1). Catalysed by purine nucleosidase: RD110_00760.
* Hypoxanthine <=> Adenine. Adenine + H2O <=> Hypoxanthine + Ammonia (R01244, EC 3.5.4.2). Catalysed by adenine deaminase: RD110_17080.
* IMP <=> GMP. IMP + Ammonia + NADP+ <=> GMP + NADPH + H+ (R01134, EC 1.7.1.7). Catalysed by GMP reductase: RD110_08260.
* Dimethylallyl diphosphate <=> tRNA containing 6-isopentenyladenosine. Dimethylallyl diphosphate + tRNA adenine <=> Diphosphate + tRNA containing 6-isopentenyladenosine (R01122, EC 2.5.1.75). Catalysed by tRNA dimethylallyltransferase: RD110_10400.
* 3-Methyl-2-oxobutanoic acid <=> L-Valine. L-Valine + Pyruvate <=> 3-Methyl-2-oxobutanoic acid + L-Alanine (R01215, EC 2.6.1.66). Catalysed by alanine-synthesizing transaminase: RD110_07255.
* D-Fructose 1-phosphate <=> Glycerone phosphate. D-Fructose 1-phosphate <=> Glycerone phosphate + D-Glyceraldehyde (R02568, EC 4.1.2.13). Catalysed by fructose-bisphosphate aldolase, class II: RD110_26010.
* D-Mannose <=> D-Mannose 6-phosphate. Protein N(pi)-phospho-L-histidine + D-Mannose <=> Protein histidine + D-Mannose 6-phosphate (R02630, EC 2.7.1.191). Catalysed by mannose PTS system EIIA component: RD110_02655.
* alpha-D-Glucose <=> beta-D-Glucose (R01602, EC 5.1.3.3). Catalysed by aldose 1-epimerase: RD110_00925, RD110_01815, RD110_12075.
* beta-D-Glucose <=> beta-D-Glucose 6-phosphate. ATP + beta-D-Glucose <=> ADP + beta-D-Glucose 6-phosphate (R01600, EC 2.7.1.2). Catalysed by glucokinase: RD110_05480.
* CTP <=> CMP. CTP + H2O <=> CMP + Diphosphate (R00515, EC 3.6.1.9). Catalysed by nucleoside triphosphate diphosphatase: RD110_15655.
* CMP <=> Cytidine. CMP + H2O <=> Cytidine + Orthophosphate (R00511, EC 3.1.3.5). Catalysed by 5'-nucleotidase: RD110_05995; 5'/3'-nucleotidase: RD110_20955.
* Uracil <=> Cytosine. Cytosine + H2O <=> Uracil + Ammonia (R00974, EC 3.5.4.1). Catalysed by cytosine/creatinine deaminase: RD110_13475.
* dUDP <=> dUMP. ATP + dUMP <=> ADP + dUDP (R02098, EC 2.7.4.9). Catalysed by dTMP kinase: RD110_13985.
* dUMP <=> dCMP. dCMP + H2O <=> dUMP + Ammonia (R01663, EC 3.5.4.12). Catalysed by dCMP deaminase: RD110_17390.
* D-Lysine <=> 6-Amino-2-oxohexanoate. D-Lysine + 2-Oxo acid <=> 6-Amino-2-oxohexanoate + D-Amino acid (R02851, EC 2.6.1.21). Catalysed by D-alanine transaminase: RD110_02685.
* D-Serine <=> Pyruvate. D-Serine <=> Pyruvate + Ammonia (R00221, EC 4.3.1.18). Catalysed by D-serine dehydratase: RD110_13285.
* L-Serine <=> 5,10-Methylenetetrahydromethanopterin. L-Serine + 5,6,7,8-Tetrahydromethanopterin <=> 5,10-Methylenetetrahydromethanopterin + Glycine + H2O (R09099, EC 2.1.2.1). Catalysed by glycine hydroxymethyltransferase: glyA.
* D-Glycerate <=> 2-Hydroxy-3-oxopropanoate. D-Glycerate + NAD+ <=> 2-Hydroxy-3-oxopropanoate + NADH + H+ (R01745, EC 1.1.1.60). Catalysed by 2-hydroxy-3-oxopropionate reductase: RD110_20150.
* D-Glycerate <=> 2-Hydroxy-3-oxopropanoate. D-Glycerate + NADP+ <=> 2-Hydroxy-3-oxopropanoate + NADPH + H+ (R01747, EC 1.1.1.60). Catalysed by 2-hydroxy-3-oxopropionate reductase: RD110_20150.
* N-Acetyl-D-glucosamine <=> N-Acetyl-alpha-D-glucosamine 1-phosphate. N-Acetyl-D-glucosamine + ATP <=> N-Acetyl-alpha-D-glucosamine 1-phosphate + ADP (R08968, EC 2.7.1.162, 2.7.1.-). Catalysed by N-acetylmuramate 1-kinase: RD110_26570.
* Chitobiose <=> N-Acetyl-D-glucosamine. Chitobiose + H2O <=> 2 N-Acetyl-D-glucosamine (R00022, EC 3.2.1.52). Catalysed by beta-N-acetylhexosaminidase: RD110_07035.
* Uroporphyrinogen I <=> Coproporphyrinogen I. Uroporphyrinogen I <=> Coproporphyrinogen I + 4 CO2 (R04972, EC 4.1.1.37). Catalysed by uroporphyrinogen decarboxylase: RD110_04115.
* Protoporphyrin <=> Magnesium protoporphyrin. ATP + Protoporphyrin + Magnesium cation + H2O <=> ADP + Orthophosphate + Magnesium protoporphyrin + 2 H+ (R03877, EC 6.6.1.1). Catalysed by magnesium chelatase subunit I: RD110_08900.
* Heme <=> Heme O. Heme + H2O + trans,trans-Farnesyl diphosphate <=> Heme O + Diphosphate (R07411, EC 2.5.1.141). Catalysed by heme o synthase: RD110_23445.
* Heme O <=> Heme A. Heme O + H2O + 2 Acceptor <=> Heme A + 2 Reduced acceptor (R07412, EC 1.17.99.9). Catalysed by heme a synthase: RD110_23450.
* L-Proline <=> Hydroxyproline. L-Proline + 2-Oxoglutarate + Oxygen <=> Hydroxyproline + Succinate + CO2 (R01252, EC 1.14.11.2). Catalysed by prolyl 4-hydroxylase: RD110_07525.
* Hydroxyproline <=> L-1-Pyrroline-3-hydroxy-5-carboxylate. Hydroxyproline + NAD+ <=> L-1-Pyrroline-3-hydroxy-5-carboxylate + NADH + H+ (R03291, EC 1.5.1.2). Catalysed by pyrroline-5-carboxylate reductase: RD110_02260.
* Hydroxyproline <=> L-1-Pyrroline-3-hydroxy-5-carboxylate. Hydroxyproline + NADP+ <=> L-1-Pyrroline-3-hydroxy-5-carboxylate + NADPH + H+ (R03293, EC 1.5.1.2). Catalysed by pyrroline-5-carboxylate reductase: RD110_02260.
* alpha-D-Ribose 1-phosphate <=> D-Ribose 5-phosphate (R01057, EC 5.4.2.2). Catalysed by phosphoglucomutase: RD110_03095.
* UMP <=> UTP. UTP + H2O <=> UMP + Diphosphate (R00662, EC 3.6.1.9). Catalysed by nucleoside triphosphate diphosphatase: RD110_15655.
* UMP <=> Uridine. UMP + H2O <=> Uridine + Orthophosphate (R00963, EC 3.1.3.5). Catalysed by 5'-nucleotidase: RD110_05995; 5'/3'-nucleotidase: RD110_20955.
* UMP <=> Uracil. UMP + Diphosphate <=> Uracil + 5-Phospho-alpha-D-ribose 1-diphosphate (R00966, EC 2.4.2.9). Catalysed by uracil phosphoribosyltransferase: RD110_13520; pyrimidine operon attenuation protein / uracil phosphoribosyltransferase: RD110_06605.
* Riboflavin <=> FMN. FMN + H2O <=> Riboflavin + Orthophosphate (R00548, EC 3.1.3.102). Catalysed by FMN hydrolase / 5-amino-6-(5-phospho-D-ribitylamino)uracil phosphatase: RD110_09910.
* Thiamin diphosphate <=> Thiamin monophosphate. Thiamin diphosphate + H2O <=> Thiamin monophosphate + Orthophosphate (R00615, EC 3.6.1.-). Catalysed by ribosome biogenesis GTPase / thiamine phosphate phosphatase: RD110_10220.
* Thiamin diphosphate <=> Thiamin triphosphate. Thiamin diphosphate + ADP <=> Thiamin triphosphate + AMP (R11319, EC 2.7.4.3). Catalysed by adenylate kinase: RD110_16035.
* 1-Phosphatidyl-D-myo-inositol <=> Inositol 1-phosphate. 1-Phosphatidyl-D-myo-inositol + H2O <=> Inositol 1-phosphate + 1,2-Diacyl-sn-glycerol (R03332, EC 3.1.4.3). Catalysed by phospholipase C: RD110_06385.
* Inositol 1-phosphate <=> myo-Inositol. Inositol 1-phosphate + H2O <=> myo-Inositol + Orthophosphate (R01185, EC 3.1.3.25). Catalysed by myo-inositol-1(or 4)-monophosphatase: RD110_03830, RD110_09845.
* myo-Inositol <=> 2,4,6/3,5-Pentahydroxycyclohexanone. myo-Inositol + NAD+ <=> 2,4,6/3,5-Pentahydroxycyclohexanone + NADH + H+ (R01183, EC 1.1.1.18). Catalysed by myo-inositol 2-dehydrogenase / D-chiro-inositol 1-dehydrogenase: RD110_03775, RD110_21160.
* 2,4,6/3,5-Pentahydroxycyclohexanone <=> 3D-3,5/4-Trihydroxycyclohexane-1,2-dione. 2,4,6/3,5-Pentahydroxycyclohexanone <=> 3D-3,5/4-Trihydroxycyclohexane-1,2-dione + H2O (R02782, EC 4.2.1.44). Catalysed by inosose dehydratase: RD110_03820.
* 3D-3,5/4-Trihydroxycyclohexane-1,2-dione <=> 5-Deoxy-D-glucuronate. 3D-3,5/4-Trihydroxycyclohexane-1,2-dione + H2O <=> 5-Deoxy-D-glucuronate (R08603, EC 3.7.1.22). Catalysed by 3D-(3,5/4)-trihydroxycyclohexane-1,2-dione acylhydrolase (decyclizing): RD110_03815.
* 5-Deoxy-D-glucuronate <=> 2-Deoxy-5-keto-D-gluconic acid (R08503, EC 5.3.1.30). Catalysed by 5-deoxy-glucuronate isomerase: RD110_03825.
* Menaquinone <=> Menaquinol. Menaquinone + H+ + NADH <=> Menaquinol + NAD+ (R02964, EC 1.6.5.2). Catalysed by NAD(P)H dehydrogenase (quinone): RD110_12680.
* 4-Hydroxybenzoate <=> 4-Hydroxybenzaldehyde. 4-Hydroxybenzaldehyde + NAD+ + H2O <=> 4-Hydroxybenzoate + NADH + H+ (R01293, EC 1.2.1.28). Catalysed by benzaldehyde dehydrogenase (NAD): RD110_17455, RD110_22315.
* 4-Hydroxybenzaldehyde <=> 4-Cresol. 4-Cresol + 4 Oxidized azurin + H2O <=> 4-Hydroxybenzaldehyde + 4 Reduced azurin + 4 H+ (R02675, EC 1.17.9.1). Catalysed by 4-cresol dehydrogenase (hydroxylating) flavoprotein subunit: RD110_21665.
* 3,4-Dihydroxybenzoate <=> 4-Carboxy-2-hydroxymuconate semialdehyde. 3,4-Dihydroxybenzoate + Oxygen <=> 4-Carboxy-2-hydroxymuconate semialdehyde (R01632, EC 1.13.11.8). Catalysed by protocatechuate 4,5-dioxygenase, alpha chain: RD110_08820, RD110_16985; protocatechuate 4,5-dioxygenase, beta chain: RD110_08825, RD110_16980.
* 4-Hydroxybenzoate <=> 3,4-Dihydroxybenzoate. 4-Hydroxybenzoate + Oxygen + NADPH + H+ <=> 3,4-Dihydroxybenzoate + NADP+ + H2O (R01298, EC 1.14.13.2). Catalysed by p-hydroxybenzoate 3-monooxygenase: RD110_15065.
* 2-Polyprenyl-6-methoxy-1,4-benzoquinone <=> 2-Polyprenyl-3-methyl-6-methoxy-1,4-benzoquinone. 2-Polyprenyl-6-methoxy-1,4-benzoquinone + S-Adenosyl-L-methionine <=> 2-Polyprenyl-3-methyl-6-methoxy-1,4-benzoquinone + S-Adenosyl-L-homocysteine (R08774). Catalysed by demethylmenaquinone methyltransferase / 2-methoxy-6-polyprenyl-1,4-benzoquinol methylase: RD110_21295.
* 2-Polyprenyl-3-methyl-6-methoxy-1,4-benzoquinone <=> 2-Polyprenyl-3-methyl-5-hydroxy-6-methoxy-1,4-benzoquinone. 2-Polyprenyl-3-methyl-6-methoxy-1,4-benzoquinone + Reduced acceptor + Oxygen <=> 2-Polyprenyl-3-methyl-5-hydroxy-6-methoxy-1,4-benzoquinone + Acceptor + H2O (R08775, EC 1.14.13.-). Catalysed by 3-demethoxyubiquinol 3-hydroxylase: RD110_06105.
* Links Ubiquinol and Ubiquinone. 2 Ubiquinol + Oxygen + 4 H+ <=> 2 Ubiquinone + 2 H2O + 4 H+ (R11325, EC 7.1.1.7). Catalysed by cytochrome bd ubiquinol oxidase subunit I: RD110_17845; cytochrome bd ubiquinol oxidase subunit II: RD110_17840.
* Links Ubiquinol and Ubiquinone. 2 Ubiquinol + Oxygen + 8 H+ <=> 2 Ubiquinone + 2 H2O + 8 H+ (R11335, EC 7.1.1.3). Catalysed by cytochrome o ubiquinol oxidase subunit II: RD110_24615; cytochrome o ubiquinol oxidase subunit I: RD110_24610.
* meso-2,6-Diaminoheptanedioate <=> UDP-N-acetylmuramoyl-L-alanyl-gamma-D-glutamyl-meso-2,6-diaminopimelate. ATP + UDP-N-acetylmuramoyl-L-alanyl-D-glutamate + meso-2,6-Diaminoheptanedioate <=> ADP + Orthophosphate + UDP-N-acetylmuramoyl-L-alanyl-gamma-D-glutamyl-meso-2,6-diaminopimelate (R02788, EC 6.3.2.13). Catalysed by UDP-N-acetylmuramoyl-L-alanyl-D-glutamate--2,6-diaminopimelate ligase: RD110_24070.
* UDP-N-acetylmuramoyl-L-alanyl-gamma-D-glutamyl-meso-2,6-diaminopimelate <=> UDP-N-acetylmuramoyl-L-alanyl-D-glutamyl-6-carboxy-L-lysyl-D-alanyl-D-alanine. ATP + UDP-N-acetylmuramoyl-L-alanyl-gamma-D-glutamyl-meso-2,6-diaminopimelate + D-Alanyl-D-alanine <=> ADP + Orthophosphate + UDP-N-acetylmuramoyl-L-alanyl-D-glutamyl-6-carboxy-L-lysyl-D-alanyl-D-alanine (R04617, EC 6.3.2.10). Catalysed by UDP-N-acetylmuramoyl-tripeptide--D-alanyl-D-alanine ligase: RD110_24065; MurE/MurF fusion protein: RD110_24070.
* UDP-N-acetylmuramoyl-L-alanyl-D-glutamyl-6-carboxy-L-lysyl-D-alanyl-D-alanine <=> Undecaprenyl-diphospho-N-acetylmuramoyl-L-alanyl-D-glutamyl-meso-2,6-diaminopimeloyl-D-alanyl-D-alanine. UDP-N-acetylmuramoyl-L-alanyl-D-glutamyl-6-carboxy-L-lysyl-D-alanyl-D-alanine + di-trans,poly-cis-Undecaprenyl phosphate <=> UMP + Undecaprenyl-diphospho-N-acetylmuramoyl-L-alanyl-D-glutamyl-meso-2,6-diaminopimeloyl-D-alanyl-D-alanine (R05630, EC 2.7.8.13). Catalysed by phospho-N-acetylmuramoyl-pentapeptide-transferase: RD110_24060.
* Undecaprenyl-diphospho-N-acetylmuramoyl-L-alanyl-D-glutamyl-meso-2,6-diaminopimeloyl-D-alanyl-D-alanine <=> Undecaprenyl-diphospho-N-acetylmuramoyl-(N-acetylglucosamine)-L-alanyl-D-glutamyl-meso-2,6-diaminopimeloyl-D-alanyl-D-alanine. Undecaprenyl-diphospho-N-acetylmuramoyl-L-alanyl-D-glutamyl-meso-2,6-diaminopimeloyl-D-alanyl-D-alanine + UDP-N-acetyl-alpha-D-glucosamine <=> Undecaprenyl-diphospho-N-acetylmuramoyl-(N-acetylglucosamine)-L-alanyl-D-glutamyl-meso-2,6-diaminopimeloyl-D-alanyl-D-alanine + UDP (R05032, EC 2.4.1.227). Catalysed by UDP-N-acetylglucosamine--N-acetylmuramyl-(pentapeptide) pyrophosphoryl-undecaprenol N-acetylglucosamine transferase: RD110_24045.
* UDP-glucose <=> D-Glucose 1-phosphate. UDP-glucose + H2O <=> UMP + D-Glucose 1-phosphate (R00287, EC 3.6.1.9). Catalysed by nucleoside triphosphate diphosphatase: RD110_15655.
* Sucrose <=> D-Glucose + D-Fructose. Sucrose + H2O <=> D-Fructose + D-Glucose (R00801, EC 3.2.1.20). Catalysed by alpha-glucosidase: RD110_01405, RD110_07345.
* alpha,alpha-Trehalose <=> D-Glucose. alpha,alpha-Trehalose + Orthophosphate <=> D-Glucose + beta-D-Glucose 1-phosphate (R02727, EC 2.4.1.64). Catalysed by alpha,alpha-trehalose phosphorylase: RD110_07355.
* UDP-glucose <=> alpha,alpha'-Trehalose 6-phosphate. UDP-glucose + alpha-D-Glucose 6-phosphate <=> UDP + alpha,alpha'-Trehalose 6-phosphate (R02737, EC 2.4.1.15). Catalysed by trehalose 6-phosphate synthase: RD110_05490.
* alpha,alpha'-Trehalose 6-phosphate <=> alpha,alpha-Trehalose. alpha,alpha'-Trehalose 6-phosphate + H2O <=> alpha,alpha-Trehalose + Orthophosphate (R02778, EC 3.1.3.12). Catalysed by trehalose 6-phosphate phosphatase: RD110_05495.
* Cellobiose <=> D-Glucose. Cellobiose + H2O <=> 2 D-Glucose (R00306, EC 3.2.1.21). Catalysed by beta-glucosidase: RD110_20325.
* Cellodextrin <=> Cellobiose. Cellodextrin + (n-2) H2O <=> (n-2) D-Glucose + Cellobiose (R02887, EC 3.2.1.21). Catalysed by beta-glucosidase: RD110_20325.
* beta-D-Glucoside <=> D-Glucose. beta-D-Glucoside + H2O <=> D-Glucose + ROH (R03527, EC 3.2.1.21). Catalysed by beta-glucosidase: RD110_20325.
* D-Glucuronolactone <=> D-Glucarate. D-Glucuronolactone + NAD+ + 2 H2O <=> D-Glucarate + NADH + H+ (R02957, EC 1.2.1.3). Catalysed by aldehyde dehydrogenase (NAD+): RD110_04675, RD110_13070, RD110_24395.
